Neisseria meningitidis MC58 SEED model (ModelSEED/ProjectNotebooks): Methylcitrate cycle
Organism: Neisseria meningitidis MC58
4 reactions and 4 genes.

- Methylisocitrate <=> H2O + cis-2-Methylaconitate in the cytosol. (2S,3R)-3-Hydroxybutane-1,2,3-tricarboxylate hydro-lyase (EC 4.2.1.99), encoded by peg.1512.
- 2-Methylcitrate <=> H2O + cis-2-Methylaconitate in the cytosol. 2-Hydroxybutane-1,2,3-tricarboxylate hydro-lyase (EC 4.2.1.79), encoded by peg.415.
- H2O + Oxaloacetate + Propionyl-CoA => CoA + H+ + 2-Methylcitrate in the cytosol. 2-Methylcitrate oxaloacetate-lyase (EC 2.3.3.5), encoded by peg.413.
- Methylisocitrate <=> Pyruvate + Succinate in the cytosol. (2S,3R)-3-Hydroxybutane-1,2,3-tricarboxylate pyruvate-lyase (EC 4.1.3.30), encoded by peg.412.